One subsystem of Recon2.2_FBC_trimmed_final (PhysiCelldFBA/dfba_sbml_models), a genome-scale metabolic model of an organism or community that the file does not name: 6 reactions and 12 genes.
The model file names no subsystems; reactions are grouped by the subsystem or pathway that their identifiers have in BiGG, VMH, KEGG or MetaCyc, so a group may be only a fragment of its pathway.

reaction | equation | compartment | EC | gene rule | PMID
glutamine-fructose-6-phosphate transaminase | D-fructose 6-phosphate(2-) + L-glutamine -> D-glucosamine 6-phosphate + L-glutamate(1-) | cytoplasm | 2.6.1.16 | HGNC_4241 or HGNC_4242 | -
mannose-1-phosphate guanylyltransferase (GDP) | GDP(3-) + proton + D-mannose 1-phosphate -> GDP-alpha-D-mannose(2-) + hydrogenphosphate | cytoplasm | 2.7.7.22 | HGNC_22923 or HGNC_22932 | -
GDP-D-mannose dehydratase | GDP-alpha-D-mannose(2-) -> GDP-4-dehydro-6-deoxy-alpha-D-mannose(2-) + water | cytoplasm | 4.2.1.47 | HGNC_4369 | -
myo-inositol 1-phosphatase | water + 1D-myo-inositol 1-phosphate(2-) -> myo-inositol + hydrogenphosphate | cytoplasm | 3.1.3.25 | HGNC_6050 or HGNC_6051 or HGNC_7449 or HGNC_7450 | -
UDP-N-acetylglucosamine diphosphorylase | 2-acetamido-2-deoxy-D-glucopyranose 1-phosphate + proton + UTP(4-) -> diphosphate(3-) + UDP-N-acetyl-alpha-D-glucosamine(2-) | cytoplasm | 2.7.7.23 | HGNC_12457 or HGNC_28082 | -
UDPglucose 6-dehydrogenase | water + 2 NAD(1-) + UDP-D-glucose(2-) -> 3 proton + 2 NADH(2-) + UDP-alpha-D-glucuronate(3-) | cytoplasm | 1.1.1.22 | HGNC_12525 | -

Subsystem: Cell Envelope Biosynthesis